SRR9206035.asm1 (Gibbons-Lab/2021_microbiome_course_data): ATP-driven transport
Organism: an organism or community that the file does not name
10 reactions and 4 genes.
The model file names no subsystems; reactions are grouped by the subsystem or pathway that their identifiers have in BiGG, VMH, KEGG or MetaCyc, so a group may be only a fragment of its pathway.

1. L-arginine transport via ABC system (ARGabc), EC 3.6.3.21
   L-Arginine [extracellular space] + ATP [cytosol] + H2O [cytosol] → ADP [cytosol] + L-Arginine [cytosol] + H+ [cytosol] + Phosphate [cytosol]
   Genes: k141_25_347 or k141_32_8
   Rhea 29879, 29880; MetaNetX MNXR95952

2. L-asparagine transport via ABC system (ASNabc)
   L-Asparagine [extracellular space] + ATP [cytosol] + H2O [cytosol] → ADP [cytosol] + L-Asparagine [cytosol] + H+ [cytosol] + Phosphate [cytosol]
   Genes: k141_25_347 or k141_32_8
   MetaNetX MNXR96065

3. Glycine transport via ABC system (GLYabc)
   ATP [cytosol] + Glycine [extracellular space] + H2O [cytosol] → ADP [cytosol] + Glycine [cytosol] + H+ [cytosol] + Phosphate [cytosol]
   Genes: k141_25_347 or k141_32_8
   MetaNetX MNXR100367

4. L-lysine transport via ABC system (LYSabc), EC 3.6.3.21
   ATP [cytosol] + H2O [cytosol] + L-Lysine [extracellular space] → ADP [cytosol] + H+ [cytosol] + L-Lysine [cytosol] + Phosphate [cytosol]
   Genes: k141_25_347 or k141_32_8
   Rhea 29887, 29888; MetaNetX MNXR101265

5. NAabc
   ATP [cytosol] + H2O [cytosol] + Sodium [extracellular space] → ADP [cytosol] + H+ [cytosol] + Sodium [cytosol] + Phosphate [cytosol]
   Genes: k141_32_77

6. PHEabc
   ATP [cytosol] + H2O [cytosol] + L-Phenylalanine [extracellular space] → ADP [cytosol] + H+ [cytosol] + L-Phenylalanine [cytosol] + Phosphate [cytosol]
   Genes: k141_25_347 or k141_32_8

7. L-serine transport via ABC system (SERabc)
   ATP [cytosol] + H2O [cytosol] + L-Serine [extracellular space] → ADP [cytosol] + H+ [cytosol] + Phosphate [cytosol] + L-Serine [cytosol]
   Genes: k141_25_347 or k141_32_8
   MetaNetX MNXR104351

8. L-threonine transport via ABC system (THRabc)
   ATP [cytosol] + H2O [cytosol] + L-Threonine [extracellular space] → ADP [cytosol] + H+ [cytosol] + Phosphate [cytosol] + L-Threonine [cytosol]
   Genes: k141_10_19 or k141_25_347 or k141_32_8
   MetaNetX MNXR104849

9. TRPabc
   ATP [cytosol] + H2O [cytosol] + L-Tryptophan [extracellular space] → ADP [cytosol] + H+ [cytosol] + Phosphate [cytosol] + L-Tryptophan [cytosol]
   Genes: k141_25_347 or k141_32_8

10. TYRabc
   ATP [cytosol] + H2O [cytosol] + L-Tyrosine [extracellular space] → ADP [cytosol] + H+ [cytosol] + Phosphate [cytosol] + L-Tyrosine [cytosol]
   Genes: k141_25_347 or k141_32_8